The Consensus Genome-Scale Metabolic Model of Yeast (hongzhonglu/digital_cell_course): Glutathione metabolism
Organism: Saccharomyces cerevisiae S288C
10 reactions and 18 genes.

- glutathione + L-alanine -> L-cysteinylglycine + L-gamma-glutamyl-L-alanine in the cytoplasm. g-glutamyltransferase (EC 2.3.2.2, 3.4.19.13), encoded by ECM38. MetaNetX MNXR100451.
- H2O + L-cysteinylglycine <-> L-cysteine + L-glycine in the cytoplasm. L-cysteinylglycine dipeptidase (EC 3.4.13.-), encoded by DUG1. KEGG R00899; MetaNetX MNXR95828. added after new annotation (PR #142)
- H2O + R-S-Cysteinylglycine <-> L-glycine + S-Substituted L-cysteine in the cytoplasm. Cys-Gly metallodipeptidase DUG1 (EC 3.4.13.-) (Deficient in utilization of glutathione protein 1) (GSH degradosomal complex subunit DUG1), encoded by DUG1. KEGG R04951; MetaNetX MNXR109244. added after new annotation (PR #142)
- 2 glutathione + hydrogen peroxide -> glutathione disulfide + 2 H2O in the cytoplasm. glutathione peridoxase (EC 1.11.1.15, 1.11.1.9), encoded by URE2 or GPX2 or GRX1 or GRX2 or HYR1 or GPX1. KEGG R00274; MetaNetX MNXR100446. rxnDirection curated (PR #227)
- H+ + hydrogen peroxide + TRX1 -> 2 H2O + TRX1 disulphide in the peroxisome. hydrogen peroxide reductase (thioredoxin) (EC 1.11.1.15), encoded by (TRX2 and AHP1) or (TRX1 and AHP1). PMID 14640681. MetaNetX MNXR104815. MetaNetX ID curated (PR #220) | model.S(608,437) curated (PR #222)
- H+ + hydrogen peroxide + TRX1 -> 2 H2O + TRX1 disulphide in the nucleus. thioredoxin (EC 1.11.1.15), encoded by (TRX2 and DOT5) or (DOT5 and TRX1). PMID 12730197. MetaNetX MNXR104815. MetaNetX ID curated (PR #220) | model.S(607,795) curated (PR #222)
- NADPH + TRX1 disulphide -> NADP(+) + TRX1 in the cytoplasm. thioredoxin reductase (NADPH) (EC 1.8.1.9), encoded by (TRR1 and TRX2) or (TRR1 and TRX1) or TRR1. KEGG R02016; MetaNetX MNXR104766. alternative MetaNetX ID MNXR137353 (PR #220) | model.S(601,796) curated (PR #222)
- glutathione -> L-cysteinylglycine + 5-oxo-L-proline in the cytoplasm. Glutathione-specific gamma-glutamylcyclotransferase (Gamma-GCG) (EC 4.3.2.-), encoded by GCG1. KEGG R11861. added after new annotation (PR #142)
- glutathione + RX <-> HX + R-S-glutathione in the cytoplasm. Glutathione S-transferase 1 (EC 2.5.1.18) (GST-I), encoded by GTO3 or ECM4. KEGG R03522; MetaNetX MNXR125877. added after new annotation (PR #142) | MetaNetX ID curated (PR #220)
- S-adenosylmethioninamine + cadaverine -> 5'-S-methyl-5'-thioadenosine + H+ + aminopropylcadaverine in the cytoplasm. S-adenosylmethioninamine:cadaverine 3-aminopropyltransferase (EC 2.5.1.16), encoded by SPE3 or SPE4. KEGG R08359. New rxns from databases curation (PR #304)

Genes: ECM38, URE2, GPX2, GRX1, GRX2, HYR1, GPX1, TRX2, AHP1, TRX1, DOT5, TRR1, GCG1, GTO3, ECM4, DUG1, SPE3, SPE4